Cardiolipin Biosynthesis CL(18:2(9Z,12Z)/18:2(9Z,12Z)/22:5(4Z,7Z,10Z,13Z,16Z)/22:5(4Z,7Z,10Z,13Z,16Z)) (SMP0029429, PW030306)

Organism: Homo sapiens
Category: Metabolic

Reactions:
1. NADH + Dihydroxyacetone phosphate + Hydrogen Ion => NAD + Glycerol 3-phosphate; enzyme: Glycerol-3-phosphate dehydrogenase [NAD(+)], cytoplasmic (GPD1)
2. Linoleoyl-CoA + Glycerol 3-phosphate => Coenzyme A + LPA(18:2(9Z,12Z)/0:0); enzyme: Glycerol-3-phosphate acyltransferase 1, mitochondrial (GPAM)
3. Linoleoyl-CoA + LPA(18:2(9Z,12Z)/0:0) => Coenzyme A + PA(18:2(9Z,12Z)/18:2(9Z,12Z)); enzyme: 1-acyl-sn-glycerol-3-phosphate acyltransferase epsilon (AGPAT5)
4. Cytidine triphosphate + PA(18:2(9Z,12Z)/18:2(9Z,12Z)) => CDP-DG(18:2(9Z,12Z)/18:2(9Z,12Z)) + Pyrophosphate; enzyme: Phosphatidate cytidylyltransferase 2 (CDS2); EC 2.7.7.41
5. CDP-DG(18:2(9Z,12Z)/18:2(9Z,12Z)) + Glycerol 3-phosphate => Cytidine monophosphate + PGP(18:2(9Z,12Z)/18:2(9Z,12Z)); enzyme: CDP-diacylglycerol--glycerol-3-phosphate 3-phosphatidyltransferase, mitochondrial (PGS1); EC 2.7.8.5
6. Water + PGP(18:2(9Z,12Z)/18:2(9Z,12Z)) => Phosphate + PG(18:2(9Z,12Z)/18:2(9Z,12Z)); enzyme: Phosphatidylglycerophosphatase and protein-tyrosine phosphatase 1 (PTPMT1)
7. CDP-DG(22:5(4Z,7Z,10Z,13Z,16Z)/22:5(4Z,7Z,10Z,13Z,16Z)) + PG(18:2(9Z,12Z)/18:2(9Z,12Z)) => Cytidine monophosphate + CL(18:2(9Z,12Z)/18:2(9Z,12Z)/22:5(4Z,7Z,10Z,13Z,16Z)/22:5(4Z,7Z,10Z,13Z,16Z)); enzyme: Cardiolipin synthase (CRLS1)

Linked pathways:
Glycolysis via Dihydroxyacetone phosphate

Proteins:
Phosphatidate cytidylyltransferase 2 (CDS2, O95674); Cardiolipin synthase (CRLS1, Q9UJA2); CDP-diacylglycerol--glycerol-3-phosphate 3-phosphatidyltransferase, mitochondrial (PGS1, Q32NB8); Glycerol-3-phosphate acyltransferase 1, mitochondrial (GPAM, Q9HCL2); Glycerol-3-phosphate dehydrogenase [NAD(+)], cytoplasmic (GPD1, P21695); Phosphatidylglycerophosphatase and protein-tyrosine phosphatase 1 (PTPMT1, Q8WUK0); 1-acyl-sn-glycerol-3-phosphate acyltransferase epsilon (AGPAT5, Q9NUQ2)

Metabolites:
CDP-DG(18:2(9Z,12Z)/18:2(9Z,12Z)); CDP-DG(22:5(4Z,7Z,10Z,13Z,16Z)/22:5(4Z,7Z,10Z,13Z,16Z)); CL(18:2(9Z,12Z)/18:2(9Z,12Z)/22:5(4Z,7Z,10Z,13Z,16Z)/22:5(4Z,7Z,10Z,13Z,16Z)); Coenzyme A; Cytidine monophosphate; Cytidine triphosphate; Dihydroxyacetone phosphate; Glycerol 3-phosphate; Hydrogen Ion; LPA(18:2(9Z,12Z)/0:0); Linoleoyl-CoA; NAD; NADH; PA(18:2(9Z,12Z)/18:2(9Z,12Z)); PG(18:2(9Z,12Z)/18:2(9Z,12Z)); PGP(18:2(9Z,12Z)/18:2(9Z,12Z)); Phosphate; Pyrophosphate; Water

Summary:
Cardiolipin (CL) is an important component of the inner mitochondrial membrane where it constitutes about 20% of the total lipid composition. It is essential for the optimal function of numerous enzymes that are involved in mitochondrial energy metabolism. (Wikipedia) Cardiolipin biosynthesis occurs mainly in the mitochondria, but there also exists an alternative synthesis route for CDP-diacylglycerol that takes place in the endoplasmic reticulum. This second route may supplement this pathway. All membrane-localized enzymes are coloured dark green in the image. First, dihydroxyacetone phosphate (or glycerone phosphate) from glycolysis is used by the cytosolic enzyme glycerol-3-phosphate dehydrogenase [NAD(+)] to synthesize sn-glycerol 3-phosphate. Second, the mitochondrial outer membrane enzyme glycerol-3-phosphate acyltransferase esterifies an acyl-group to the sn-1 position of sn-glycerol 3-phosphate to form 1-acyl-sn-glycerol 3-phosphate (lysophosphatidic acid or LPA). Third, the enzyme 1-acyl-sn-glycerol-3-phosphate acyltransferase converts LPA into phosphatidic acid (PA or 1,2-diacyl-sn-glycerol 3-phosphate) by esterifying an acyl-group to the sn-2 position of the glycerol backbone. PA is then transferred to the inner mitochondrial membrane to continue cardiolipin synthesis. Fourth, magnesium-dependent phosphatidate cytidylyltransferase catalyzes the conversion of PA into CDP-diacylglycerol. Fifth, CDP-diacylglycerol--glycerol-3-phosphate 3-phosphatidyltransferase synthesizes phosphatidylglycerophosphate (PGP). Sixth, phosphatidylglycerophosphatase and protein-tyrosine phosphatase dephosphorylates PGP to form phosphatidylglycerol (PG). Last, cardiolipin synthase catalyzes the synthesis of cardiolipin by transferring a phosphatidyl group from a second CDP-diacylglycerol to PG. It requires a divalent metal cation cofactor.

References:
PMID 16678169, PMID 21173190, PMID 22409430, PMID 18238778, PMID 16460752, PMID 24549054, PMID 7772607, PMID 14702039, PMID 17974005